EMBL GEMs Lactobacillus paracasei ATCC 334: Transport
Organism: Lactobacillus paracasei ATCC 334
92 reactions and 82 genes.
The model file names no subsystems; reactions are grouped by the subsystem or pathway that their identifiers have in BiGG, VMH, KEGG or MetaCyc, so a group may be only a fragment of its pathway.

reaction | equation | compartment | EC | gene rule | PMID
2HXMPt6: 2  hydroxymethyl phenol transport inout via proton symport | H+ [extracellular space] + 2 Hydroxymethyl phenol [extracellular space] ⇌ H+ [cytosol] + 2 Hydroxymethyl phenol [cytosol] | several | - | - | -
2PGLYCt6: 2 Phosphoglycolate transport inout via proton symport | H+ [extracellular space] + 2-Phosphoglycolate [extracellular space] ⇌ 2-Phosphoglycolate [cytosol] + H+ [cytosol] | several | - | - | -
3AMPt6: 3  AMP transport inout via proton symport | 3'-AMP [extracellular space] + H+ [extracellular space] ⇌ H+ [cytosol] + 3'-AMP [cytosol] | several | - | - | -
3CMPt6: 3  CMP transport in via proton symport | 3'-cmp [extracellular space] + H+ [extracellular space] ⇌ H+ [cytosol] + 3'-cmp [cytosol] | several | - | - | -
3GMPt6: Guanosine 3  phsophate transport inout via proton symport | 3'-GMP [extracellular space] + H+ [extracellular space] ⇌ H+ [cytosol] + 3'-GMP [cytosol] | several | - | - | -
3UMPt6: 3  UMP transport in via proton symport | 3'-UMP [extracellular space] + H+ [extracellular space] ⇌ H+ [cytosol] + 3'-UMP [cytosol] | several | - | - | -
ABTt_1: L arabinitol transport via passive diffusion | L Arabinitol [extracellular space] ⇌ L Arabinitol [cytosol] | several | - | - | -
ALAabc: L-alanine transport via ABC system | ATP [cytosol] + H2O [cytosol] + L-Alanine [extracellular space] → ADP [cytosol] + L-Alanine [cytosol] + H+ [cytosol] + Phosphate [cytosol] | several | - | YP_805567.1 and YP_805568.1 and YP_805569.1 and YP_805570.1 and YP_805571.1 | -
ARBt2r: L-arabinose transport via proton symport | L-Arabinose [extracellular space] + H+ [extracellular space] ⇌ L-Arabinose [cytosol] + H+ [cytosol] | several | - | YP_807905.1 | -
ARBTpts: Arbutin transport via PEPPyr PTS | Phosphoenolpyruvate [cytosol] + Arbutin [extracellular space] → Arbutin 6-phosphate [cytosol] + Pyruvate [cytosol] | several | - | YP_806973.1 and YP_806974.1 and YP_807381.1 | -
CD2abc1: Cadmium transport out via ABC system | ATP [cytosol] + Cadmium [cytosol] + H2O [cytosol] → ADP [cytosol] + H+ [cytosol] + Phosphate [cytosol] + Cadmium [extracellular space] | several | 3.6.3.46 | YP_805429.1 or YP_807955.1 | -
CEL6abc: Oligo-cellulose (6) transport via ABC system | ATP [cytosol] + H2O [cytosol] + Cellulose (n=6 repeating units) [extracellular space] → ADP [cytosol] + H+ [cytosol] + Phosphate [cytosol] + Cellulose (n=6 repeating units) [cytosol] | several | - | - | -
CELLBpts_1: Cellobiose transport via PEP:Pyr PTS | Phosphoenolpyruvate [cytosol] + Cellobiose [extracellular space] → Pyruvate [periplasm] + 6pgg c [cytosol] | several | - | YP_806995.1 or YP_807433.1 | -
CHLabc: Choline transport via ABC system | ATP [cytosol] + H2O [cytosol] + Choline [extracellular space] → ADP [cytosol] + Choline [cytosol] + H+ [cytosol] + Phosphate [cytosol] | several | - | (YP_807790.1 and YP_807791.1) or (YP_805369.1 and YP_805370.1 and YP_805371.1 and YP_805372.1) | -
CHOLSabc_1: Choline sulfate transport in via ABC system | ATP [cytosol] + H2O [cytosol] + Choline sulfate [extracellular space] → ADP [cytosol] + H+ [cytosol] + Phosphate [cytosol] + Choline sulfate [cytosol] | several | - | YP_805369.1 and YP_805370.1 and YP_805371.1 and YP_805372.1 | -
COabc: Cobalt transport via ABC system | ATP [cytosol] + H2O [cytosol] + Co2+ [extracellular space] → ADP [cytosol] + Co2+ [cytosol] + H+ [cytosol] + Phosphate [cytosol] | several | - | YP_807650.1 and YP_807651.1 and YP_807652.1 | -
CRNabc: L-carnitine transport via ABC system | ATP [cytosol] + H2O [cytosol] + L-Carnitine [extracellular space] → ADP [cytosol] + L-Carnitine [cytosol] + H+ [cytosol] + Phosphate [cytosol] | several | - | (YP_807790.1 and YP_807791.1) or (YP_805369.1 and YP_805370.1 and YP_805371.1 and YP_805372.1) | -
DACTt3: Diacetyl transport out via proton antiport | H+ [extracellular space] + Diacetyl [cytosol] → H+ [cytosol] + Diacetyl [extracellular space] | several | - | - | -
DALAt2r: D-alanine transport via proton symport | D-Alanine [extracellular space] + H+ [extracellular space] ⇌ D-Alanine [cytosol] + H+ [cytosol] | several | - | YP_805925.1 or YP_806268.1 | -
DDCAt2pp: Dodecanoate transport via proton symport | Dodecanoate (n-C12:0) [periplasm] + H+ [periplasm] → Dodecanoate (n-C12:0) [cytosol] + H+ [cytosol] | several | - | - | -
DEXTRINt2: Dextrin transport in via proton symport | H+ [extracellular space] + Dextrin [extracellular space] → H+ [cytosol] + Dextrin [cytosol] | several | - | - | -
DIPEPabc15: Dipeptide transport via ABC system  cgly | ATP [cytosol] + H2O [cytosol] + Cys-Gly [extracellular space] → ADP [cytosol] + Cys-Gly [cytosol] + H+ [cytosol] + Phosphate [cytosol] | several | - | YP_807257.1 and YP_807258.1 and YP_807259.1 and YP_807260.1 | -
DSERt2: D-serine transport via proton symport | H+ [extracellular space] + D-Serine [extracellular space] ⇌ H+ [cytosol] + D-Serine [cytosol] | several | - | YP_805925.1 or YP_806268.1 | -
FE2abc: Iron (II) transport via ABC system | ATP [cytosol] + H2O [cytosol] + Fe2+ [extracellular space] → ADP [cytosol] + Fe2+ [cytosol] + H+ [cytosol] + Phosphate [cytosol] | several | - | YP_805520.1 or YP_807032.1 | -
FE3t: Ferric iron uptake, plasma membrane | Fe3+ [extracellular space] → Fe3+ [cytosol] | several | - | - | -
FOLt: Folate transport via proton simport | H+ [extracellular space] + Folate [extracellular space] ⇌ H+ [cytosol] + Folate [cytosol] | several | - | - | -
FRUpts: D-fructose transport via PEP:Pyr PTS | Phosphoenolpyruvate [cytosol] + D-Fructose [extracellular space] → D-Fructose 1-phosphate [cytosol] + Pyruvate [cytosol] | several | - | YP_806568.1 or (YP_806568.1 and YP_806973.1 and YP_806974.1) | -
FUMt2r: Fumarate reversible transport via symport | Fumarate [extracellular space] + H+ [extracellular space] ⇌ Fumarate [cytosol] + H+ [cytosol] | several | - | - | -
GAMpts: D-glucosamine transport via PEP:Pyr PTS | Phosphoenolpyruvate [cytosol] + D-Glucosamine [extracellular space] → D-Glucosamine 6-phosphate [cytosol] + Pyruvate [cytosol] | several | - | YP_806973.1 and YP_806974.1 and YP_807858.1 | -
GBBTNabc: Gamma butyrobetaine transport in via ABC system | ATP [cytosol] + H2O [cytosol] + Gamma-butyrobetaine [extracellular space] → ADP [cytosol] + Gamma-butyrobetaine [cytosol] + H+ [cytosol] + Phosphate [cytosol] | several | - | YP_805369.1 and YP_805370.1 and YP_805371.1 and YP_805372.1 | -
GLCNt2ir: D gluconate transport via proton symport | H+ [extracellular space] + D Gluconate [extracellular space] → H+ [cytosol] + D Gluconate [cytosol] | several | - | YP_805534.1 | -
GLCNt2r: D-gluconate transport via proton symport, reversible | D-Gluconate [extracellular space] + H+ [extracellular space] ⇌ D-Gluconate [cytosol] + H+ [cytosol] | several | - | YP_805534.1 | -
GLCpts: D-glucose transport via PEP:Pyr PTS | Phosphoenolpyruvate [cytosol] + D-Glucose [extracellular space] → D-Glucose 6-phosphate [cytosol] + Pyruvate [cytosol] | several | - | YP_806973.1 and YP_806974.1 and YP_807858.1 | -
GLCURt2r: D-glucuronate transport via proton symport, reversible | D-Glucuronate [extracellular space] + H+ [extracellular space] ⇌ D-Glucuronate [cytosol] + H+ [cytosol] | several | - | - | -
GLNabc: L-glutamine transport via ABC system | ATP [cytosol] + H2O [cytosol] + L-Glutamine [extracellular space] → ADP [cytosol] + L-Glutamine [cytosol] + H+ [cytosol] + Phosphate [cytosol] | several | 3.6.3.21 | (YP_805887.1 and YP_805888.1 and YP_806486.1) or (YP_807216.1 and YP_807217.1 and YP_807218.1 and YP_807219.1) | -
GLUabc: L-glutamate transport via ABC system | ATP [cytosol] + H2O [cytosol] + L-Glutamate [extracellular space] → ADP [cytosol] + L-Glutamate [cytosol] + H+ [cytosol] + Phosphate [cytosol] | several | 3.6.3.21 | YP_806566.1 and YP_807966.1 | -
GLUCAN2abc: Glucan transport via ATP transporter | ATP [cytosol] + H2O [cytosol] + Beta-1,3/1,4-glucan (Barley, n=6, Glc beta1->3,4 Glc) [extracellular space] → ADP [cytosol] + H+ [cytosol] + Phosphate [cytosol] + Beta-1,3/1,4-glucan (Barley, n=6, Glc beta1->3,4 Glc) [cytosol] | several | - | - | -
GLUCANabc: Glucan transport via ATP transporter | ATP [cytosol] + H2O [cytosol] + Beta-1,3/1,4-glucan (Barley, n=4, Glc beta1->3,4 Glc) [extracellular space] → ADP [cytosol] + H+ [cytosol] + Phosphate [cytosol] + Beta-1,3/1,4-glucan (Barley, n=4, Glc beta1->3,4 Glc) [cytosol] | several | - | - | -
GLYBabc: Glycine betaine transport via ABC system | ATP [cytosol] + H2O [cytosol] + Glycine betaine [extracellular space] → ADP [cytosol] + Glycine betaine [cytosol] + H+ [cytosol] + Phosphate [cytosol] | several | - | (YP_807790.1 and YP_807791.1) or (YP_805369.1 and YP_805370.1 and YP_805371.1 and YP_805372.1) | -
GLYBt2r: Glycine betaine transport via proton symport, reversible | Glycine betaine [extracellular space] + H+ [extracellular space] ⇌ Glycine betaine [cytosol] + H+ [cytosol] | several | - | - | -
GLYC3Pabc: Sn-Glycerol 3-phosphate transport via ABC system | ATP [cytosol] + H2O [cytosol] + Glycerol 3-phosphate [extracellular space] → ADP [cytosol] + Glycerol 3-phosphate [cytosol] + H+ [cytosol] + Phosphate [cytosol] | several | 3.6.3.20 | YP_807918.1 and YP_807919.1 and YP_807920.1 | -
GLYCt1: Glycerol transport via uniport (facilitated diffusion) | Glycerol [extracellular space] → Glycerol [cytosol] | several | - | YP_805943.1 | -
HDCAt2pp: Hexadecanoate transport via proton symport | H+ [periplasm] + Hexadecanoate (n-C16:0) [periplasm] → H+ [cytosol] + Hexadecanoate (n-C16:0) [cytosol] | several | - | - | -
HQNt6: Hydroquinone transport inout via proton symport | H+ [extracellular space] + Hydroquinone [extracellular space] ⇌ H+ [cytosol] + Hydroquinone [cytosol] | several | - | - | -
ID3ACALDt: Indoleacetaldehyde transport  extracellular | Indole 3 acetaldehyde [cytosol] ⇌ Indole 3 acetaldehyde [extracellular space] | several | - | - | -
ILEabc: L-isoleucine transport via ABC system | ATP [cytosol] + H2O [cytosol] + L-Isoleucine [extracellular space] → ADP [cytosol] + H+ [cytosol] + L-Isoleucine [cytosol] + Phosphate [cytosol] | several | - | YP_805567.1 and YP_805568.1 and YP_805569.1 and YP_805570.1 and YP_805571.1 | -
ILEt2r: L isoleucine reversible transport via proton symport | H+ [extracellular space] + L-Isoleucine [extracellular space] ⇌ H+ [cytosol] + L-Isoleucine [cytosol] | several | - | YP_805890.1 | -
INSTt2: Inositol transport in via proton symport | H+ [extracellular space] + Myo-Inositol [extracellular space] ⇌ H+ [cytosol] + Myo-Inositol [cytosol] | several | - | YP_806972.1 | -
LACpts: Lactose transport via PEP:Pyr PTS | Phosphoenolpyruvate [cytosol] + Lactose [extracellular space] → Pyruvate [cytosol] + Lactose-6-phosphate [cytosol] | several | - | - | -
LEUabc: L-leucine transport via ABC system | ATP [cytosol] + H2O [cytosol] + L-Leucine [extracellular space] → ADP [cytosol] + H+ [cytosol] + L-Leucine [cytosol] + Phosphate [cytosol] | several | - | YP_805567.1 and YP_805568.1 and YP_805569.1 and YP_805570.1 and YP_805571.1 | -
LEUt2r: L leucine reversible transport via proton symport | H+ [extracellular space] + L-Leucine [extracellular space] ⇌ H+ [cytosol] + L-Leucine [cytosol] | several | - | YP_805890.1 | -
LMN2abc: Laminoribiose transport via ABC-transporter | ATP [cytosol] + H2O [cytosol] + Laminaribiose [extracellular space] → ADP [cytosol] + H+ [cytosol] + Phosphate [cytosol] + Laminaribiose [cytosol] | several | - | - | -
MALt4: Namalate symporter | L-Malate [extracellular space] + Sodium [extracellular space] → L-Malate [cytosol] + Sodium [cytosol] | several | - | YP_808019.1 | -
MALTabc: Maltose transport via ABC system | ATP [cytosol] + H2O [cytosol] + Maltose [extracellular space] → ADP [cytosol] + H+ [cytosol] + Maltose [cytosol] + Phosphate [cytosol] | several | 3.6.3.19 | - | -
MALTHPabc | ATP [cytosol] + H2O [cytosol] + Maltoheptaose [extracellular space] → ADP [cytosol] + H+ [cytosol] + Maltoheptaose [cytosol] + Phosphate [cytosol] | several | - | - | -
MALTpts: Maltose transport via PEP:Pyr PTS | Phosphoenolpyruvate [cytosol] + Maltose [extracellular space] → Maltose 6'-phosphate [cytosol] + Pyruvate [cytosol] | several | - | YP_805671.1 and YP_806973.1 and YP_806974.1 | -
MANpts: D-mannose transport via PEP:Pyr PTS | Phosphoenolpyruvate [cytosol] + D-Mannose [extracellular space] → D-Mannose 6-phosphate [cytosol] + Pyruvate [cytosol] | several | - | YP_807897.1 or (YP_806973.1 and YP_806974.1 and YP_807815.1) | -
METabc: L-methionine transport via ABC system | ATP [cytosol] + H2O [cytosol] + L-Methionine [extracellular space] → ADP [cytosol] + H+ [cytosol] + L-Methionine [cytosol] + Phosphate [cytosol] | several | - | (YP_805709.1 and YP_806407.1 and YP_806408.1) or (YP_806406.1 and YP_806407.1 and YP_806408.1) | -
METSabc: L methionine S oxide transport via ABC system | ATP [cytosol] + H2O [cytosol] + L Methionine S oxide [extracellular space] → ADP [cytosol] + H+ [cytosol] + Phosphate [cytosol] + L Methionine S oxide [cytosol] | several | - | YP_805709.1 and YP_806407.1 and YP_806408.1 | -
MG2abc: Magnesium transport via ABC system | ATP [cytosol] + H2O [cytosol] + Magnesium [extracellular space] → ADP [cytosol] + H+ [cytosol] + Magnesium [cytosol] + Phosphate [cytosol] | several | 3.6.3.2 | YP_806017.1 | -
MNabc: Manganese transport via ABC system | ATP [cytosol] + H2O [cytosol] + Mn2+ [extracellular space] → ADP [cytosol] + H+ [cytosol] + Mn2+ [cytosol] + Phosphate [cytosol] | several | 3.6.3.35 | YP_806454.1 and YP_807599.1 and YP_807600.1 | -
MNLpts: Mannitol transport via PEP:Pyr PTS | Phosphoenolpyruvate [cytosol] + D-Mannitol [extracellular space] → D-Mannitol 1-phosphate [cytosol] + Pyruvate [cytosol] | several | - | YP_806973.1 and YP_806974.1 and YP_808038.1 | -
MNt2: Manganese transport in via proton symport | H+ [extracellular space] + Mn2+ [extracellular space] → H+ [cytosol] + Mn2+ [cytosol] | several | - | YP_805338.1 | -
NAt3_2: Sodium proton antiporter (H:NA is 2) | Sodium [cytosol] + 2 H+ [extracellular space] → 2 H+ [cytosol] + Sodium [extracellular space] | several | - | YP_805927.1 | -
OAO5t3pp: O-antigen unit (O5) translocase | H+ [periplasm] + Undecaprenyl diphosphate galactose-rhamnose-mannose-abequose-acetyl [cytosol] → H+ [cytosol] + Undecaprenyl diphosphate galactose-rhamnose-mannose-abequose-acetyl [periplasm] | several | - | - | -
OAO5t3ex: O-antigen unit (O5) translocase | Undecaprenyl diphosphate galactose-rhamnose-mannose-abequose-acetyl [periplasm] → Undecaprenyl diphosphate galactose-rhamnose-mannose-abequose-acetyl [extracellular space] | several | - | - | -
OCDCAt2pp: Octadecanoate transport via proton symport | H+ [periplasm] + Octadecanoate (n-C18:0) [periplasm] → H+ [cytosol] + Octadecanoate (n-C18:0) [cytosol] | several | - | - | -
OCDCEAt2pp: Octadecenoate transport via proton symport | H+ [periplasm] + Octadecenoate (n-C18:1) [periplasm] → H+ [cytosol] + Octadecenoate (n-C18:1) [cytosol] | several | - | - | -
PDIMAT: Pdima translocase | Phthiocerol dimycocerosate A (Mtb) [cytosol] → Phthiocerol dimycocerosate A (Mtb) [extracellular space] | several | - | - | -
PHEt2r: L phenylalanine reversible transport via proton symport | H+ [extracellular space] + L-Phenylalanine [extracellular space] ⇌ H+ [cytosol] + L-Phenylalanine [cytosol] | several | - | - | -
PIabc: Phosphate transport via ABC system | ATP [cytosol] + H2O [cytosol] + Phosphate [extracellular space] → ADP [cytosol] + H+ [cytosol] + 2 Phosphate [cytosol] | several | 3.6.3.27 | YP_806181.1 or (YP_806177.1 and YP_806178.1 and YP_806179.1 and YP_806181.1) | -
PROabc: L-proline transport via ABC system | ATP [cytosol] + H2O [cytosol] + L-Proline [extracellular space] → ADP [cytosol] + H+ [cytosol] + Phosphate [cytosol] + L-Proline [cytosol] | several | - | YP_807790.1 and YP_807791.1 | -
PSER_Lt6: O Phospho L serine transport in via proton symport | H+ [extracellular space] + O-Phospho-L-serine [extracellular space] ⇌ H+ [cytosol] + O-Phospho-L-serine [cytosol] | several | - | - | -
RIBabc: D-ribose transport via ABC system | ATP [cytosol] + H2O [cytosol] + D-Ribose [extracellular space] → ADP [cytosol] + H+ [cytosol] + Phosphate [cytosol] + D-Ribose [cytosol] | several | 3.6.3.17 | YP_805609.1 and YP_806358.1 | -
RIBFLVt2: Riboflavin transport in via proton symport | H+ [extracellular space] + Riboflavin [extracellular space] → H+ [cytosol] + Riboflavin [cytosol] | several | - | YP_806593.1 | -
SALCpts: Salicin transport via PEP:Pyr PTS | Phosphoenolpyruvate [cytosol] + Salicin [extracellular space] → Pyruvate [cytosol] + Salicin 6-phosphate [cytosol] | several | - | YP_805674.1 or (YP_806973.1 and YP_806974.1 and YP_807381.1) | -
SERt2r: L serine reversible transport via proton symport | H+ [extracellular space] + L-Serine [extracellular space] ⇌ H+ [cytosol] + L-Serine [cytosol] | several | - | YP_805925.1 or YP_806268.1 | -
SKMt2 | H+ [extracellular space] + Shikimate [extracellular space] ⇌ H+ [cytosol] + Shikimate [cytosol] | several | - | - | -
SPMDabc: Spermidine transport via ABC system | ATP [cytosol] + H2O [cytosol] + Spermidine [extracellular space] → ADP [cytosol] + H+ [cytosol] + Phosphate [cytosol] + Spermidine [cytosol] | several | 3.6.3.31 | YP_806244.1 and YP_806245.1 and YP_806246.1 and YP_806247.1 | -
St: Sulfur diffusion | Sulfur [extracellular space] ⇌ Sulfur [cytosol] | several | - | none (spontaneous) | -
SUCpts: Sucrose transport via PEP:Pyr PTS | Phosphoenolpyruvate [cytosol] + Sucrose [extracellular space] → Pyruvate [cytosol] + Sucrose 6-phosphate [cytosol] | several | - | (YP_805425.1 and YP_806973.1 and YP_806974.1) or (YP_806973.1 and YP_806974.1 and YP_807293.1) | -
TTDCAt2pp: Tetradecanoate transport via proton symport | H+ [periplasm] + Tetradecanoate (n-C14:0) [periplasm] → H+ [cytosol] + Tetradecanoate (n-C14:0) [cytosol] | several | - | - | -
URAt2: Uracil transport in via proton symport | H+ [extracellular space] + Uracil [extracellular space] → H+ [cytosol] + Uracil [cytosol] | several | - | YP_806676.1 | -
URATEt_1: Urate permease | H+ [extracellular space] + Urate [extracellular space] ⇌ H+ [cytosol] + Urate [cytosol] | several | - | YP_806351.1 | -
VALabc: L-valine transport via ABC system | ATP [cytosol] + H2O [cytosol] + L-Valine [extracellular space] → ADP [cytosol] + H+ [cytosol] + Phosphate [cytosol] + L-Valine [cytosol] | several | - | YP_805567.1 and YP_805568.1 and YP_805569.1 and YP_805570.1 and YP_805571.1 | -
VALt2r: L valine reversible transport via proton symport | H+ [extracellular space] + L-Valine [extracellular space] ⇌ H+ [cytosol] + L-Valine [cytosol] | several | - | YP_805890.1 | -
XANt2: Xanthine transport in via proton symport | H+ [extracellular space] + Xanthine [extracellular space] → H+ [cytosol] + Xanthine [cytosol] | several | - | YP_806351.1 | -
ZNabc: Zinc transport via ABC system | ATP [cytosol] + H2O [cytosol] + Zinc [extracellular space] → ADP [cytosol] + H+ [cytosol] + Phosphate [cytosol] + Zinc [cytosol] | several | 3.6.3.5 | YP_806454.1 and YP_807599.1 and YP_807600.1 | -
CA2abc1: Calcium efflux  via ABC system | ATP [cytosol] + Calcium [cytosol] + H2O [cytosol] → ADP [cytosol] + H+ [cytosol] + Phosphate [cytosol] + Calcium [extracellular space] | several | 3.6.3, 3.6.3.8 | YP_807013.1 | -
CITt14: Citrate transport in via Ca complex | Calcium [extracellular space] + Citrate [extracellular space] + H+ [extracellular space] → Calcium [cytosol] + Citrate [cytosol] + H+ [cytosol] | several | - | YP_807066.1 | -
Cuabc: Copper transport via ABC system | ATP [cytosol] + H2O [cytosol] + Cu2+ [extracellular space] → ADP [cytosol] + Cu2+ [cytosol] + H+ [cytosol] + Phosphate [cytosol] | several | 3.6.3.4 | - | -
Cut1: Copper export via ATPase | ATP [cytosol] + Cu2+ [cytosol] + H2O [cytosol] → ADP [cytosol] + H+ [cytosol] + Phosphate [cytosol] + Cu2+ [extracellular space] | several | 3.6.3.4 | YP_806957.1 | -

Genes: YP_805567.1, YP_805568.1, YP_805569.1, YP_805570.1, YP_805571.1, YP_807905.1, YP_806973.1, YP_806974.1, YP_807381.1, YP_807013.1, YP_805429.1, YP_807955.1, YP_806995.1, YP_807433.1, YP_807790.1, YP_807791.1, YP_805369.1, YP_805370.1, YP_805371.1, YP_805372.1, YP_807066.1, YP_807650.1, YP_807651.1, YP_807652.1, YP_806957.1, YP_805925.1, YP_806268.1, YP_807257.1, YP_807258.1, YP_807259.1, YP_807260.1, YP_805520.1, YP_807032.1, YP_806568.1, YP_807858.1, YP_805534.1, YP_805887.1, YP_805888.1, YP_806486.1, YP_807216.1, YP_807217.1, YP_807218.1, YP_807219.1, YP_806566.1, YP_807966.1, YP_807918.1, YP_807919.1, YP_807920.1, YP_805943.1, YP_805890.1, YP_806972.1, YP_808019.1, YP_805671.1, YP_807897.1, YP_807815.1, YP_805709.1, YP_806407.1, YP_806408.1, YP_806406.1, YP_806017.1, YP_806454.1, YP_807599.1, YP_807600.1, YP_808038.1, YP_805338.1, YP_805927.1, YP_806181.1, YP_806177.1, YP_806178.1, YP_806179.1, YP_805609.1, YP_806358.1, YP_806593.1, YP_805674.1, YP_806244.1, YP_806245.1, YP_806246.1, YP_806247.1, YP_805425.1, YP_807293.1, YP_806676.1, YP_806351.1